# Lysine degradation - Nocardioides sp. S5-5
KEGG pathway nocs00310
Organism: Nocardioides sp. S5-5
Projected from a reference pathway through KEGG orthologs, so not all of it need apply to this organism.
Only part of this genome's gene assignments is listed here.
Class: Metabolism > Amino acid metabolism

## Reactions
* Enzyme N6-(dihydrolipoyl)lysine => Enzyme N6-(lipoyl)lysine. Enzyme N6-(dihydrolipoyl)lysine + NAD+ <=> Enzyme N6-(lipoyl)lysine + NADH + H+ (R07618, EC 1.8.1.4). Catalysed by dihydrolipoyl dehydrogenase: lpdA (ACUP6Y_06355).
